GCF_000154205.1_ASM15420v1_genomic (zimmmermann-kogadeeva-group/GEMsembler): D-arabinose degradation I
Organism: an organism or community that the file does not name
7 reactions and 4 genes.

- H2O + NAD + Glycolaldehyde <-> 2 H+ + NADH + Glycolate in the cytosol. glycolaldehyde:NAD+ oxidoreductase (EC 1.2.1.21), no gene assigned. KEGG R01333; MetaNetX MNXR100060.
- D-Arabinose <-> D-Ribulose in the cytosol. D-arabinose aldose-ketose-isomerase (EC 5.3.1.3), encoded by NZ_DS362230.1_5451_3697. KEGG R01577; MetaNetX MNXR95909.
- L-Fucose <-> L-Fuculose in the cytosol. L-fucose aldose-ketose-isomerase (EC 5.3.1.25), encoded by NZ_DS362230.1_5451_3697. KEGG R03163; MetaNetX MNXR107994.
- ATP + L-Fuculose -> H+ + ADP + L-Fuculose1-phosphate in the cytosol. ATP:L-fuculose 1-phosphotransferase (EC 2.7.1.51), encoded by NZ_DS362234.1_74376_72913 or NZ_DS362241.1_22748_24313. KEGG R03241; MetaNetX MNXR99469.
- L-Fuculose1-phosphate <-> Glycerone-phosphate + L-Lactaldehyde in the cytosol. L-Fuculose-1-phosphate lactaldehyde-lyase (EC 4.1.2.17), encoded by NZ_DS362230.1_2406_1006. KEGG R02262; MetaNetX MNXR99470.
- H2O + NAD + L-Lactaldehyde -> 2 H+ + NADH + L-Lactate in the cytosol. (S)-lactaldehyde:NAD+ oxidoreductase (EC 1.2.1.21), no gene assigned. KEGG R01446; MetaNetX MNXR101018.
- D-Arabinose <-> alpha-D-Ribulose in the cytosol. D-arabinose aldose-ketose-isomerase (EC 5.3.1.3), encoded by NZ_DS362230.1_5451_3697.

Genes: NZ_DS362230.1_5451_3697, NZ_DS362230.1_2406_1006, NZ_DS362234.1_74376_72913, NZ_DS362241.1_22748_24313